EMBL GEMs Lactobacillus camelliae DSM 22697 JCM 13995: genome-scale metabolic model of Lactobacillus camelliae DSM 22697 JCM 13995
Built automatically with CarveMe from the RefSeq genome (Machado et al. 2018, PMID 30192979).

The model has 865 reactions, 702 metabolites and 252 genes. Metabolites by compartment: cytosol 493, extracellular space 136, periplasm 73.
The model file names no subsystems; reactions are grouped by the subsystem or pathway that their identifiers have in BiGG, VMH, KEGG or MetaCyc, so a group may be only a fragment of its pathway.

Subsystems (reactions, genes):
- Exchange and demand reactions: 137, 0
- Transport: 79, 33
- Nucleotide Salvage Pathway: 68, 23
- Cell Envelope Biosynthesis: 61, 13
- Alternate Carbon Metabolism: 55, 30
- Glycerophospholipid metabolism: 55, 5
- Cofactor and Prosthetic Group Biosynthesis: 50, 23
- Transport, Inner Membrane: 42, 21
- Transport, extracellular: 26, 9
- Transport, Outer Membrane Porin: 23, 0
- Inorganic Ion Transport and Metabolism: 17, 5
- Glycolysis / Gluconeogenesis: 16, 25
- Purine and Pyrimidine Biosynthesis: 12, 7
- Nucleotides and nucleic acids: 11, 6
- Tyrosine, Tryptophan, and Phenylalanine Metabolism: 10, 7
- Methionine Metabolism: 9, 5
- Carbohydrates and related molecules: 9, 6
- Threonine and Lysine Metabolism: 9, 6
- Membrane Metabolism: 9, 0
- Arginine and proline metabolism: 8, 2
- Valine, leucine, and isoleucine metabolism: 7, 2
- Pentose phosphate pathway: 7, 7
- Glycine and Serine Metabolism: 7, 7
- Reactions with no subsystem: 7, 3
- 4 hydroxyphenylacetate catabolism: 6, 1
- Transport, Outer Membrane: 6, 0
- Pyruvate metabolism: 6, 2
- Cysteine Metabolism: 6, 3
- Oxidative Phosphorylation: 6, 5
- Folate Metabolism: 6, 2
- Sterol Biosynthesis: 6, 3
- Membrane Lipid Metabolism: 4, 0
- Purine metabolism: 4, 1
- Starch and sucrose metabolism: 4, 5
- Pyrimidine metabolism: 4, 3
- Lipopolysaccharide Biosynthesis / Recycling: 4, 0
- Aromatic Compound degradation: 3, 0
- Butanoate metabolism: 3, 1
- Alanine and Aspartate Metabolism: 3, 2
- Fatty Acid Metabolism: 3, 0
- Anaplerotic Reactions: 3, 3
- PHAs Metabolism: 2, 1
- Nucleotide Metabolism: 2, 1
- Amino Acid Metabolism: 2, 1
- Methylglyoxal Metabolism: 2, 2
- Fatty acid synthesis: 2, 0
- Energy Metabolism: 2, 2
- Citric Acid Cycle: 2, 1
- Galactose metabolism: 2, 2
- Glucan Metabolism: 2, 2
- ATP-driven transport: 2, 6
- Amino acids and related molecules: 2, 1
- Vitamins and Cofactor Biosynthesis: 2, 1
- Biomass and maintenance functions: 2, 2
- Xylan Metabolism: 2, 2
- Tyrosine metabolism: 1, 0
- Carbohydrate Metabolism: 1, 0
- Vitamins & Cofactor Biosynthesis: 1, 1
- Pyruvate Met: 1, 1
- Purine metabolism (De novo): 1, 2
- IMP Biosynthesis: 1, 0
- Glycerolipid metabolism: 1, 1
- Cellulose Metabolism: 1, 0
- Secondary transporters: 1, 0
- Fructose and mannose metabolism: 1, 2
- Glutamate metabolism: 1, 1
- Glyoxylate Metabolism: 1, 0
- Glyoxylate and dicarboxylate metabolism: 1, 1
- Central Metabolism: 1, 3
- Laminarine Metabolism: 1, 2
- Wood Ljungadhl Pathway: 1, 0
- Nitrogen metabolism: 1, 0
- NAD Metabolism: 1, 1
- Histidine metabolism: 1, 1
- Raffinose Metabolism: 1, 1
- Glycogen and sucrose metabolism: 1, 0
- Oxidoreduction of electron transfer metabolites: 1, 0
- Phosphate and sulfur: 1, 0
- Nucleotide interconversion: 1, 0
- Thiamine metabolism: 1, 0
- Aminosugar metabolism: 1, 0

Biomass reaction Biomass reaction: 0.000215957 10-Formyltetrahydrofolate + 0.497466 L-Alanine + 0.000215957 S-Adenosyl-L-methionine + 0.286451 L-Arginine + 0.233442 L-Asparagine + 0.233442 L-Aspartate + 52.4155 ATP + 0.00504062 Calcium + 0.00504062 Chloride + 0.000557809 Coenzyme A + 9.68419e-05 Co2+ + 0.129292 CTP + 0.000686609 Cu2+ + 0.0886878 L-Cysteine + 0.0253397 DATP + 0.0261638 DCTP + 0.0261638 DGTP + 0.0253397 DTTP + 0.000215957 Flavin adenine dinucleotide oxidized + 0.00650293 Fe2+ + 0.00756142 Fe3+ + 0.254849 L-Glutamine + 0.254849 L-Glutamate + 0.59329 Glycine + 0.208303 GTP + 47.0666 H2O + 0.0917461 L-Histidine + 0.281354 L-Isoleucine + 0.189029 Potassium + 0.436303 L-Leucine + 0.332324 L-Lysine + 0.148832 L-Methionine + 0.00840103 Magnesium + 0.000215957 5,10-Methylenetetrahydrofolate + 0.000669178 Mn2+ + 9.68419e-05 Menaquinol 8 + 0.00177318 Nicotinamide adenine dinucleotide + 0.000432883 Nicotinamide adenine dinucleotide phosphate + 0.179414 L-Phenylalanine + 0.214074 L-Proline + 0.000215957 Pyridoxal 5'-phosphate + 0.000215957 Riboflavin + 0.208977 L-Serine + 0.004201 Sulfate + 0.000215957 5,6,7,8-Tetrahydrofolate + 0.000215957 Thiamine diphosphate + 0.245675 L-Threonine + 0.0550478 L-Tryptophan + 0.133541 L-Tyrosine + 0.0968419 Undecaprenyl-diphospho-N-acetylmuramoyl-(N-acetylglucosamine)-L-ala-D-glu-meso-2,6-diaminopimeloyl-D-ala-D-ala + 0.139553 UTP + 0.409798 L-Valine + 0.000330231 Zinc => 52.2462 ADP + 52.2462 H+ + 52.242 Phosphate + 0.749462 Diphosphate